Transport, periplasmatic in Escherichia coli O127 H6 str E2348 69 (part 3 of 6)
Subsystem of AGORA2 Escherichia coli O127 H6 str E2348 69, a genome-scale metabolic model of Escherichia coli O127 H6 str E2348 69, version 2.01. It holds 1131 reactions.

368. Copper export via ATPase, periplasmatic (Cut1pp)
   ATP [cytosol] + Cu2+ [cytosol] + H2O [cytosol] => ADP [cytosol] + Cu2+ [periplasm] + H+ [cytosol] + phosphate [cytosol]

369. cerivastatin-M1-glucuronide diffusion extracellular to periplasm (CVM1GLUCtex)
   cerivastatin-M1-glucuronide [extracellular space] <=> cerivastatin-M1-glucuronide [periplasm]

370. Glucuronate transport in via proton symport cerivastatin-M1-glucuronide, periplasmatic (CVM1GLUCt2pp)
   cerivastatin-M1-glucuronide [periplasm] + H+ [periplasm] => cerivastatin-M1-glucuronide [cytosol] + H+ [cytosol]

371. cerivastatin-M23-glucuronide diffusion extracellular to periplasm (CVM23GLUCtex)
   cerivastatin-M23-glucuronide [extracellular space] <=> cerivastatin-M23-glucuronide [periplasm]

372. Glucuronate transport in via proton symport cerivastatin-M23-glucuronide, periplasmatic (CVM23GLUCt2pp)
   cerivastatin-M23-glucuronide [periplasm] + H+ [periplasm] => cerivastatin-M23-glucuronide [cytosol] + H+ [cytosol]

373. Cytidine diffusion extracellular to periplasm (CYTDtex)
   Cytidine [extracellular space] <=> Cytidine [periplasm]

374. cytidine transport in via proton symport, periplasmatic (CYTDt2pp)
   Cytidine [periplasm] + H+ [periplasm] => Cytidine [cytosol] + H+ [cytosol]

375. Cytidine Transport in via Sodium Symport, periplasmatic (CYTDt4pp)
   Cytidine [periplasm] + Sodium [periplasm] => Cytidine [cytosol] + Sodium [cytosol]

376. Deaminated Amiodarone Glucuronide (M14) diffusion extracellular to periplasm (DAA_GLCtex)
   Deaminated Amiodarone Glucuronide (M14) [extracellular space] <=> Deaminated Amiodarone Glucuronide (M14) [periplasm]

377. Glucuronate transport in via proton symport Deaminated Amiodarone Glucuronide (M14), periplasmatic (DAA_GLCt2pp)
   Deaminated Amiodarone Glucuronide (M14) [periplasm] + H+ [periplasm] => Deaminated Amiodarone Glucuronide (M14) [cytosol] + H+ [cytosol]

378. beta-glucuronidase reaction product export Deaminated Amiodarone (M5), periplasmatic (DAAtepp)
   Deaminated Amiodarone (M5) [cytosol] => Deaminated Amiodarone (M5) [periplasm]

379. Deaminated Amiodarone (M5) diffusion extracellular to periplasm (DAAtex)
   Deaminated Amiodarone (M5) [extracellular space] <=> Deaminated Amiodarone (M5) [periplasm]

380. 2-deoxyadenosine diffusion extracellular to periplasm (DAD_2tex)
   2-deoxyadenosine [extracellular space] <=> 2-deoxyadenosine [periplasm]

381. deoxyadenosine transport in via proton symport reversible, periplasmatic (DADNt2rpp)
   2-deoxyadenosine [periplasm] + H+ [periplasm] <=> 2-deoxyadenosine [cytosol] + H+ [cytosol]

382. Diclofenac Acyl Glucuronide diffusion extracellular to periplasm (DCF_GLCtex)
   Diclofenac Acyl Glucuronide [extracellular space] <=> Diclofenac Acyl Glucuronide [periplasm]

383. Glucuronate transport in via proton symport Diclofenac Acyl Glucuronide, periplasmatic (DCF_GLCt2pp)
   Diclofenac Acyl Glucuronide [periplasm] + H+ [periplasm] => Diclofenac Acyl Glucuronide [cytosol] + H+ [cytosol]

384. beta-glucuronidase reaction product export Diclofenac, periplasmatic (DCFtepp)
   Diclofenac [cytosol] => Diclofenac [periplasm]

385. Diclofenac diffusion extracellular to periplasm (DCFtex)
   Diclofenac [extracellular space] <=> Diclofenac [periplasm]

386. Deoxycytidine diffusion extracellular to periplasm (DCYTtex)
   Deoxycytidine [extracellular space] <=> Deoxycytidine [periplasm]

387. deoxycytidine transport in via proton symport reversible, periplasmatic (DCYTt2rpp)
   Deoxycytidine [periplasm] + H+ [periplasm] <=> Deoxycytidine [cytosol] + H+ [cytosol]

388. laurate diffusion extracellular to periplasm (DDCAtex)
   laurate [extracellular space] <=> laurate [periplasm]

389. Fatty acid (dodecanoate) transport via facilitated irreversible diffusion, periplasmatic (DDCAtpp)
   laurate [periplasm] <=> laurate [cytosol]

390. Di-N-Desethylamiodarone Glucuronide Conjugate (DDEA_Glc)  diffusion extracellular to periplasm (DDEA_GLCtex)
   Di-N-Desethylamiodarone Glucuronide Conjugate (DDEA_Glc) [extracellular space] <=> Di-N-Desethylamiodarone Glucuronide Conjugate (DDEA_Glc) [periplasm]

391. Glucuronate transport in via proton symport Di-N-Desethylamiodarone Glucuronide Conjugate (DDEA_Glc), periplasmatic (DDEA_GLCt2pp)
   Di-N-Desethylamiodarone Glucuronide Conjugate (DDEA_Glc) [periplasm] + H+ [periplasm] => Di-N-Desethylamiodarone Glucuronide Conjugate (DDEA_Glc) [cytosol] + H+ [cytosol]

392. beta-glucuronidase reaction product export Di-N-Desethylamiodarone (DDEA), periplasmatic (DDEAtepp)
   Di-N-Desethylamiodarone (DDEA) [cytosol] => Di-N-Desethylamiodarone (DDEA) [periplasm]

393. Di-N-Desethylamiodarone (DDEA)  diffusion extracellular to periplasm (DDEAtex)
   Di-N-Desethylamiodarone (DDEA) [extracellular space] <=> Di-N-Desethylamiodarone (DDEA) [periplasm]

394. Desmethylastemozole Glucuronide diffusion extracellular to periplasm (DES_ASTZL_GLCtex)
   Desmethylastemozole Glucuronide [extracellular space] <=> Desmethylastemozole Glucuronide [periplasm]

395. Glucuronate transport in via proton symport Desmethylastemozole Glucuronide, periplasmatic (DES_ASTZL_GLCt2pp)
   Desmethylastemozole Glucuronide [periplasm] + H+ [periplasm] => Desmethylastemozole Glucuronide [cytosol] + H+ [cytosol]

396. beta-glucuronidase reaction product export Desmethylastemizole, periplasmatic (DES_ASTZLtepp)
   Desmethylastemizole [cytosol] => Desmethylastemizole [periplasm]

397. Desmethylastemizole diffusion extracellular to periplasm (DES_ASTZLtex)
   Desmethylastemizole [extracellular space] <=> Desmethylastemizole [periplasm]

398. Gemcitabine diffusion extracellular to periplasm (DFDCYTDtex)
   Gemcitabine [extracellular space] <=> Gemcitabine [periplasm]

399. Cytidine Deaminase (Gemcitabine), periplasmatic (DFDCYTDDepp)
   Gemcitabine + H2O + H+ => 2,2-Difluorodeoxyuridine + Ammonium  (periplasm)

400. 2,2-Difluorodeoxyuridine diffusion extracellular to periplasm (DFDURItex)
   2,2-Difluorodeoxyuridine [extracellular space] <=> 2,2-Difluorodeoxyuridine [periplasm]

401. Deoxyguanosine diffusion extracellular to periplasm (DGSNtex)
   Deoxyguanosine [extracellular space] <=> Deoxyguanosine [periplasm]

402. deoxyguanosine transport in via proton symport, periplasmatic (DGSNt2pp)
   Deoxyguanosine [periplasm] + H+ [periplasm] => Deoxyguanosine [cytosol] + H+ [cytosol]

403. 5,6-Dihydro-5-fluorouracil diffusion extracellular to periplasm (DH5FURAtex)
   5,6-Dihydro-5-fluorouracil [extracellular space] <=> 5,6-Dihydro-5-fluorouracil [periplasm]

404. 5,6-Dihydro 5-Fluoro Uracil Transport via Faciliated Diffusion, periplasmatic (DH5FURAtpp)
   5,6-Dihydro-5-fluorouracil [periplasm] <=> 5,6-Dihydro-5-fluorouracil [cytosol]

405. Digoxin 16-Glucuronide diffusion extracellular to periplasm (DIGOXIN_GLCtex)
   Digoxin 16-Glucuronide [extracellular space] <=> Digoxin 16-Glucuronide [periplasm]

406. Glucuronate transport in via proton symport Digoxin 16-Glucuronide, periplasmatic (DIGOXIN_GLCt2pp)
   Digoxin 16-Glucuronide [periplasm] + H+ [periplasm] => Digoxin 16-Glucuronide [cytosol] + H+ [cytosol]

407. beta-glucuronidase reaction product export Digoxin, periplasmatic (DIGOXINtepp)
   Digoxin [cytosol] => Digoxin [periplasm]

408. Digoxin diffusion extracellular to periplasm (DIGOXINtex)
   Digoxin [extracellular space] <=> Digoxin [periplasm]

409. Deoxyinosine diffusion extracellular to periplasm (DINtex)
   Deoxyinosine [extracellular space] <=> Deoxyinosine [periplasm]

410. deoxyinosine transport in via proton symport, periplasmatic (DINSt2pp)
   Deoxyinosine [periplasm] + H+ [periplasm] => Deoxyinosine [cytosol] + H+ [cytosol]

411. Deleobuvir Glucuronide diffusion extracellular to periplasm (DLB_GLCtex)
   Deleobuvir Glucuronide [extracellular space] <=> Deleobuvir Glucuronide [periplasm]

412. Glucuronate transport in via proton symport Deleobuvir Glucuronide, periplasmatic (DLB_GLCt2pp)
   Deleobuvir Glucuronide [periplasm] + H+ [periplasm] => Deleobuvir Glucuronide [cytosol] + H+ [cytosol]

413. beta-glucuronidase reaction product export Deleobuvir, periplasmatic (DLBtepp)
   Deleobuvir [cytosol] => Deleobuvir [periplasm]

414. Deleobuvir diffusion extracellular to periplasm (DLBtex)
   Deleobuvir [extracellular space] <=> Deleobuvir [periplasm]

415. Dimethylamine diffusion extracellular to periplasm (DMAtex)
   Dimethylamine [extracellular space] <=> Dimethylamine [periplasm]

416. Dimethylamine transport via proton symport, reversible, periplasmatic (DMAt2rpp)
   Dimethylamine [periplasm] + H+ [periplasm] <=> Dimethylamine [cytosol] + H+ [cytosol]

417. Dimethyl sulfoxide diffusion extracellular to periplasm (DMSOtex)
   Dimethyl sulfoxide [extracellular space] <=> Dimethyl sulfoxide [periplasm]

418. Dimethyl sulfide diffusion extracellular to periplasm (DMStex)
   Dimethyl sulfide [extracellular space] <=> Dimethyl sulfide [periplasm]

419. beta-glucuronidase reaction product export 5-O-Desmethyl Donepezil, periplasmatic (DNPZ_5DEStepp)
   5-O-Desmethyl Donepezil [cytosol] => 5-O-Desmethyl Donepezil [periplasm]

420. 5-O-Desmethyl Donepezil diffusion extracellular to periplasm (DNPZ_5DEStex)
   5-O-Desmethyl Donepezil [extracellular space] <=> 5-O-Desmethyl Donepezil [periplasm]

421. beta-glucuronidase reaction product export 6-O-Desmethyldonepezil, periplasmatic (DNPZ_6DEStepp)
   6-O-Desmethyldonepezil [cytosol] => 6-O-Desmethyldonepezil [periplasm]

422. 6-O-Desmethyldonepezil diffusion extracellular to periplasm (DNPZ_6DEStex)
   6-O-Desmethyldonepezil [extracellular space] <=> 6-O-Desmethyldonepezil [periplasm]

423. Donepezil Metabolite M11 diffusion extracellular to periplasm (DNPZ_M11tex)
   Donepezil Metabolite M11 [extracellular space] <=> Donepezil Metabolite M11 [periplasm]

424. Glucuronate transport in via proton symport Donepezil Metabolite M11, periplasmatic (DNPZ_M11t2pp)
   Donepezil Metabolite M11 [periplasm] + H+ [periplasm] => Donepezil Metabolite M11 [cytosol] + H+ [cytosol]

425. Donepezil Metabolite M12 diffusion extracellular to periplasm (DNPZ_M12tex)
   Donepezil Metabolite M12 [extracellular space] <=> Donepezil Metabolite M12 [periplasm]

426. Glucuronate transport in via proton symport Donepezil Metabolite M12, periplasmatic (DNPZ_M12t2pp)
   Donepezil Metabolite M12 [periplasm] + H+ [periplasm] => Donepezil Metabolite M12 [cytosol] + H+ [cytosol]

427. Donepezil Metabolite M13 diffusion extracellular to periplasm (DNPZ_M13tex)
   Donepezil Metabolite M13 [extracellular space] <=> Donepezil Metabolite M13 [periplasm]

428. Glucuronate transport in via proton symport Donepezil Metabolite M13, periplasmatic (DNPZ_M13t2pp)
   Donepezil Metabolite M13 [periplasm] + H+ [periplasm] => Donepezil Metabolite M13 [cytosol] + H+ [cytosol]

429. Donepezil Metabolite M14 diffusion extracellular to periplasm (DNPZ_M14tex)
   Donepezil Metabolite M14 [extracellular space] <=> Donepezil Metabolite M14 [periplasm]

430. Glucuronate transport in via proton symport Donepezil Metabolite M14, periplasmatic (DNPZ_M14t2pp)
   Donepezil Metabolite M14 [periplasm] + H+ [periplasm] => Donepezil Metabolite M14 [cytosol] + H+ [cytosol]

431. beta-glucuronidase reaction product export Donepezil Metabolite M9, periplasmatic (DNPZ_M9tepp)
   Donepezil Metabolite M9 [cytosol] => Donepezil Metabolite M9 [periplasm]

432. Donepezil Metabolite M9 diffusion extracellular to periplasm (DNPZ_M9tex)
   Donepezil Metabolite M9 [extracellular space] <=> Donepezil Metabolite M9 [periplasm]

433. Etravarine Dihydroxylated Glucuronide diffusion extracellular to periplasm (DOH_ETR_GLCtex)
   Etravarine Dihydroxylated Glucuronide [extracellular space] <=> Etravarine Dihydroxylated Glucuronide [periplasm]

434. Glucuronate transport in via proton symport Etravarine Dihydroxylated Glucuronide, periplasmatic (DOH_ETR_GLCt2pp)
   Etravarine Dihydroxylated Glucuronide [periplasm] + H+ [periplasm] => Etravarine Dihydroxylated Glucuronide [cytosol] + H+ [cytosol]

435. beta-glucuronidase reaction product export Etravarine Dihydroxylated (M4  M5  M6), periplasmatic (DOH_ETRtepp)
   Etravarine Dihydroxylated (M4, M5, M6) [cytosol] => Etravarine Dihydroxylated (M4, M5, M6) [periplasm]

436. Etravarine Dihydroxylated (M4, M5, M6) diffusion extracellular to periplasm (DOH_ETRtex)
   Etravarine Dihydroxylated (M4, M5, M6) [extracellular space] <=> Etravarine Dihydroxylated (M4, M5, M6) [periplasm]

437. Dihydroxyvoriconazole Glucuronide diffusion extracellular to periplasm (DOH_VCZ_GLCtex)
   Dihydroxyvoriconazole Glucuronide [extracellular space] <=> Dihydroxyvoriconazole Glucuronide [periplasm]

438. Glucuronate transport in via proton symport Dihydroxyvoriconazole Glucuronide, periplasmatic (DOH_VCZ_GLCt2pp)
   Dihydroxyvoriconazole Glucuronide [periplasm] + H+ [periplasm] => Dihydroxyvoriconazole Glucuronide [cytosol] + H+ [cytosol]

439. beta-glucuronidase reaction product export Dihydroxyvoriconazole, periplasmatic (DOH_VCZtepp)
   Dihydroxyvoriconazole [cytosol] => Dihydroxyvoriconazole [periplasm]

440. Dihydroxyvoriconazole diffusion extracellular to periplasm (DOH_VCZtex)
   Dihydroxyvoriconazole [extracellular space] <=> Dihydroxyvoriconazole [periplasm]

441. 2-deoxy-D-ribose diffusion extracellular to periplasm (DRIBtex)
   2-deoxy-D-ribose [extracellular space] <=> 2-deoxy-D-ribose [periplasm]

442. Deoxyribose transport via ABC system, periplasmatic (DRIBabcpp)
   ATP [cytosol] + 2-deoxy-D-ribose [periplasm] + H2O [cytosol] => ADP [cytosol] + 2-deoxy-D-ribose [cytosol] + H+ [cytosol] + phosphate [cytosol]

443. Deoxyuridine diffusion extracellular to periplasm (DURItex)
   Deoxyuridine [extracellular space] <=> Deoxyuridine [periplasm]

444. deoxyuridine transport in via proton symport, periplasmatic (DURIt2pp)
   Deoxyuridine [periplasm] + H+ [periplasm] => Deoxyuridine [cytosol] + H+ [cytosol]

445. Dextrorphan O-Glucuronide diffusion extracellular to periplasm (DXO_GLCtex)
   Dextrorphan O-Glucuronide [extracellular space] <=> Dextrorphan O-Glucuronide [periplasm]

446. Glucuronate transport in via proton symport Dextrorphan O-Glucuronide, periplasmatic (DXO_GLCt2pp)
   Dextrorphan O-Glucuronide [periplasm] + H+ [periplasm] => Dextrorphan O-Glucuronide [cytosol] + H+ [cytosol]

447. beta-glucuronidase reaction product export Dextrorphan, periplasmatic (DXOtepp)
   Dextrorphan [cytosol] => Dextrorphan [periplasm]

448. Dextrorphan diffusion extracellular to periplasm (DXOtex)
   Dextrorphan [extracellular space] <=> Dextrorphan [periplasm]

449. Efavirenz Glucuronide diffusion extracellular to periplasm (EFV_GLCtex)
   Efavirenz Glucuronide [extracellular space] <=> Efavirenz Glucuronide [periplasm]

450. Glucuronate transport in via proton symport Efavirenz Glucuronide, periplasmatic (EFV_GLCt2pp)
   Efavirenz Glucuronide [periplasm] + H+ [periplasm] => Efavirenz Glucuronide [cytosol] + H+ [cytosol]

451. beta-glucuronidase reaction product export Efavirenz, periplasmatic (EFVtepp)
   Efavirenz [cytosol] => Efavirenz [periplasm]

452. Efavirenz diffusion extracellular to periplasm (EFVtex)
   Efavirenz [extracellular space] <=> Efavirenz [periplasm]

453. Eltrombopag Glucuronide (M2) diffusion extracellular to periplasm (ELTR_GLCtex)
   Eltrombopag Glucuronide (M2) [extracellular space] <=> Eltrombopag Glucuronide (M2) [periplasm]

454. Glucuronate transport in via proton symport Eltrombopag Glucuronide (M2), periplasmatic (ELTR_GLCt2pp)
   Eltrombopag Glucuronide (M2) [periplasm] + H+ [periplasm] => Eltrombopag Glucuronide (M2) [cytosol] + H+ [cytosol]

455. Eltrombopag M3 (Glucuronide Conjugate) diffusion extracellular to periplasm (ELTR_M3tex)
   Eltrombopag M3 (Glucuronide Conjugate) [extracellular space] <=> Eltrombopag M3 (Glucuronide Conjugate) [periplasm]

456. Glucuronate transport in via proton symport Eltrombopag M3 (Glucuronide Conjugate), periplasmatic (ELTR_M3t2pp)
   Eltrombopag M3 (Glucuronide Conjugate) [periplasm] + H+ [periplasm] => Eltrombopag M3 (Glucuronide Conjugate) [cytosol] + H+ [cytosol]

457. Eltrombopag M4 (Glucuronide Conjugate) diffusion extracellular to periplasm (ELTR_M4tex)
   Eltrombopag M4 (Glucuronide Conjugate) [extracellular space] <=> Eltrombopag M4 (Glucuronide Conjugate) [periplasm]

458. Glucuronate transport in via proton symport Eltrombopag M4 (Glucuronide Conjugate), periplasmatic (ELTR_M4t2pp)
   Eltrombopag M4 (Glucuronide Conjugate) [periplasm] + H+ [periplasm] => Eltrombopag M4 (Glucuronide Conjugate) [cytosol] + H+ [cytosol]

459. beta-glucuronidase reaction product export Eltrombopag, periplasmatic (ELTRtepp)
   Eltrombopag [cytosol] => Eltrombopag [periplasm]

460. Eltrombopag diffusion extracellular to periplasm (ELTRtex)
   Eltrombopag [extracellular space] <=> Eltrombopag [periplasm]

461. 17beta-estradiol 3-glucosiduronic acid diffusion extracellular to periplasm (ESTRADIOLGLCtex)
   17beta-estradiol 3-glucosiduronic acid [extracellular space] <=> 17beta-estradiol 3-glucosiduronic acid [periplasm]

462. Glucuronate transport in via proton symport estradiol-17-glucuronide, periplasmatic (ESTRADIOLGLCt2ipp)
   17beta-estradiol 3-glucosiduronic acid [periplasm] + H+ [periplasm] => 17beta-estradiol 3-glucosiduronic acid [cytosol] + H+ [cytosol]

463. beta-glucuronidase reaction product export estradiol, periplasmatic (ESTRADIOLtepp)
   Estradiol c [cytosol] => Estradiol c [periplasm]

464. estradiol diffusion extracellular to periplasm (ESTRADIOLtex)
   Estradiol c [extracellular space] <=> Estradiol c [periplasm]

465. 16-Glucuronide-estriol diffusion extracellular to periplasm (ESTRIOLGLCtex)
   16-Glucuronide-estriol [extracellular space] <=> 16-Glucuronide-estriol [periplasm]

466. Glucuronate transport in via proton symport estriol-16-glucuronide, periplasmatic (ESTRIOLGLCt2pp)
   16-Glucuronide-estriol [periplasm] + H+ [periplasm] => 16-Glucuronide-estriol [cytosol] + H+ [cytosol]

467. beta-glucuronidase reaction product export estriol, periplasmatic (ESTRIOLtepp)
   Estriol c [cytosol] => Estriol c [periplasm]

468. estriol diffusion extracellular to periplasm (ESTRIOLtex)
   Estriol c [extracellular space] <=> Estriol c [periplasm]

469. estrone 3-glucosiduronic acid diffusion extracellular to periplasm (ESTRONEGLCtex)
   estrone 3-glucosiduronic acid [extracellular space] <=> estrone 3-glucosiduronic acid [periplasm]

470. Glucuronate transport in via proton symport Estrone-3-glucuronide, periplasmatic (ESTRONEGLCt2pp)
   estrone 3-glucosiduronic acid [periplasm] + H+ [periplasm] => estrone 3-glucosiduronic acid [cytosol] + H+ [cytosol]

471. estrone diffusion extracellular to periplasm (ESTRONEtex)
   Estrone cytosol [extracellular space] <=> Estrone cytosol [periplasm]

472. beta-glucuronidase reaction product export estrone, periplasmatic (ESTRONEtpp)
   Estrone cytosol [cytosol] => Estrone cytosol [periplasm]

473. etha[c] diffusion extracellular to periplasm (ETHAtex)
   Ethanolamine [extracellular space] <=> Ethanolamine [periplasm]

474. Ethanolamine transport in via proton symport, periplasmatic (ETHAt2pp)
   Ethanolamine [periplasm] + H+ [periplasm] => Ethanolamine [cytosol] + H+ [cytosol]

475. ethanesulfonate diffusion extracellular to periplasm (ETHSO3tex)
   ethanesulfonate [extracellular space] <=> ethanesulfonate [periplasm]

476. ethanesulfonate transport via ABC system, periplasmatic (ETHSO3abcpp)
   ATP [cytosol] + ethanesulfonate [periplasm] + H2O [cytosol] => ADP [cytosol] + ethanesulfonate [cytosol] + H+ [cytosol] + phosphate [cytosol]

477. ethanol diffusion extracellular to periplasm (ETOHtex)
   Ethanol [extracellular space] <=> Ethanol [periplasm]

478. ethanol reversible transport via proton symport, periplasmatic (ETOHt2rpp)
   Ethanol [periplasm] + H+ [periplasm] <=> Ethanol [cytosol] + H+ [cytosol]

479. Ezetimibe Glucuronide diffusion extracellular to periplasm (EZTMB_GLCtex)
   Ezetimibe Glucuronide [extracellular space] <=> Ezetimibe Glucuronide [periplasm]

480. Glucuronate transport in via proton symport Ezetimibe Glucuronide, periplasmatic (EZTMB_GLCt2pp)
   Ezetimibe Glucuronide [periplasm] + H+ [periplasm] => Ezetimibe Glucuronide [cytosol] + H+ [cytosol]

481. beta-glucuronidase reaction product export Ezetimibe, periplasmatic (EZTMBtepp)
   Ezetimibe [cytosol] => Ezetimibe [periplasm]

482. Ezetimibe diffusion extracellular to periplasm (EZTMBtex)
   Ezetimibe [extracellular space] <=> Ezetimibe [periplasm]

483. formaldehyde diffusion extracellular to periplasm (FALDtex)
   formaldehyde [extracellular space] <=> formaldehyde [periplasm]

484. Free Diffusion, periplasmatic (r1421pp)
   formaldehyde [periplasm] <=> formaldehyde [cytosol]

485. 5-Fluorocytosine diffusion extracellular to periplasm (FCSNtex)
   5-Fluorocytosine [extracellular space] <=> 5-Fluorocytosine [periplasm]

486. 5-fluorocytosine transport via Faciliated Diffusion, periplasmatic (FCSNtpp)
   5-Fluorocytosine [periplasm] <=> 5-Fluorocytosine [cytosol]

487. Fe2+ diffusion extracellular to periplasm (FE2tex)
   Fe2+ [extracellular space] <=> Fe2+ [periplasm]

488. iron (II) transport via ABC system, periplasmatic (FE2abcpp)
   ATP [cytosol] + Fe2+ [periplasm] + H2O [cytosol] => ADP [cytosol] + Fe2+ [cytosol] + H+ [cytosol] + phosphate [cytosol]

489. Fe3+ diffusion extracellular to periplasm (FE3tex)
   Fe3+ [extracellular space] <=> Fe3+ [periplasm]

490. iron (III) transport via ABC system, periplasmatic (FE3abcpp), EC 3.6.3.30
   ATP [cytosol] + Fe3+ [periplasm] + H2O [cytosol] => ADP [cytosol] + Fe3+ [cytosol] + H+ [cytosol] + phosphate [cytosol]

491. iron III transport, periplasmatic (FE3t4pp)
   Fe3+ [periplasm] => Fe3+ [cytosol]

492. Ferrichrome diffusion extracellular to periplasm (FECRMtex)
   Ferrichrome [extracellular space] <=> Ferrichrome [periplasm]

493. Ferrichrome transport via ABC module, periplasmatic (FECRMabcpp), EC 3.6.3.34
   ATP [cytosol] + Ferrichrome [periplasm] + H2O [cytosol] => ADP [cytosol] + Ferrichrome [cytosol] + H+ [cytosol] + phosphate [cytosol]

494. Folate secretion, periplasmatic (FOLtepp)
   Folate [cytosol] => Folate [periplasm]

495. Folate diffusion extracellular to periplasm (FOLtex)
   Folate [extracellular space] <=> Folate [periplasm]

496. Formate diffusion extracellular to periplasm (FORtex)
   Formate [extracellular space] <=> Formate [periplasm]

497. formate transport in via proton symport, periplasmatic (FORt2rpp)
   Formate [periplasm] + H+ [periplasm] <=> Formate [cytosol] + H+ [cytosol]

498. D-Fructuronate diffusion extracellular to periplasm (FRUURtex)
   D-Fructuronate [extracellular space] <=> D-Fructuronate [periplasm]

499. D-fructuronate transport via proton symport, reversible, periplasmatic (FRUURt2rpp)
   D-Fructuronate [periplasm] + H+ [periplasm] <=> D-Fructuronate [cytosol] + H+ [cytosol]

500. D-Fructose diffusion extracellular to periplasm (FRUtex)
   D-Fructose [extracellular space] <=> D-Fructose [periplasm]

501. D-fructose transport via PEP:Pyr PTS, periplasmatic (FRUptspp)
   D-Fructose [periplasm] + Phosphoenolpyruvate [cytosol] => D-Fructose 1-phosphate [cytosol] + Pyruvate [cytosol]

502. L-Fucose 1-phosphate diffusion extracellular to periplasm (FUC1P_Ltex)
   L-Fucose 1-phosphate [extracellular space] <=> L-Fucose 1-phosphate [periplasm]

503. Fucose 1-phosphate transport via phosphate antiport, periplasmatic (F1PPtpp)
   L-Fucose 1-phosphate [periplasm] + 2 phosphate [cytosol] <=> L-Fucose 1-phosphate [cytosol] + 2 phosphate [periplasm]

504. Fumarate diffusion extracellular to periplasm (FUMtex)
   Fumarate [extracellular space] <=> Fumarate [periplasm]

505. Fumarate transport via proton symport (2 H), periplasmatic (FUMt2_2pp)
   Fumarate [periplasm] + 2 H+ [periplasm] => Fumarate [cytosol] + 2 H+ [cytosol]

506. Fumarate transport via diffusion, periplasmatic (FUMtpp)
   Fumarate [cytosol] <=> Fumarate [periplasm]

507. fumarate irreversible transport via symport, periplasmatic (FUMt2pp)
   Fumarate [periplasm] + H+ [periplasm] => Fumarate [cytosol] + H+ [cytosol]

508. fluvstatin-glucuronide diffusion extracellular to periplasm (FVSGLUCtex)
   fluvstatin-glucuronide [extracellular space] <=> fluvstatin-glucuronide [periplasm]

509. Glucuronate transport in via proton symport fluvstatin-glucuronide, periplasmatic (FVSGLUCt2pp)
   fluvstatin-glucuronide [periplasm] + H+ [periplasm] => fluvstatin-glucuronide [cytosol] + H+ [cytosol]

510. des-isopropyl-dihydro-fluvastatin-tetranor-glucuronide diffusion extracellular to periplasm (FVSTETGLUtex)
   des-isopropyl-dihydro-fluvastatin-tetranor-glucuronide [extracellular space] <=> des-isopropyl-dihydro-fluvastatin-tetranor-glucuronide [periplasm]

511. Glucuronate transport in via proton symport des-isopropyl-dihydro-fluvastatin-tetranor-glucuronide, periplasmatic (FVSTETGLUt2pp)
   des-isopropyl-dihydro-fluvastatin-tetranor-glucuronide [periplasm] + H+ [periplasm] => des-isopropyl-dihydro-fluvastatin-tetranor-glucuronide [cytosol] + H+ [cytosol]

512. beta-glucuronidase reaction product export des-isopropyl-dihydro-fluvastatin-tetranor, periplasmatic (FVSTETtepp)
   des-isopropyl-dihydro-fluvastatin-tetranor [cytosol] => des-isopropyl-dihydro-fluvastatin-tetranor [periplasm]

513. des-isopropyl-dihydro-fluvastatin-tetranor diffusion extracellular to periplasm (FVSTETtex)
   des-isopropyl-dihydro-fluvastatin-tetranor [extracellular space] <=> des-isopropyl-dihydro-fluvastatin-tetranor [periplasm]

514. beta-glucuronidase reaction product export fluvastatin, periplasmatic (FVStepp)
   fluvastatin [cytosol] => fluvastatin [periplasm]

515. fluvastatin diffusion extracellular to periplasm (FVStex)
   fluvastatin [extracellular space] <=> fluvastatin [periplasm]

516. D-Glucose 6-phosphate diffusion extracellular to periplasm (G6Ptex)
   D-Glucose 6-phosphate [extracellular space] <=> D-Glucose 6-phosphate [periplasm]

517. Glucose-6-phosphate transport via phosphate antiport, periplasmatic (G6Pt6_2pp)
   D-Glucose 6-phosphate [periplasm] + 2 phosphate [cytosol] => D-Glucose 6-phosphate [cytosol] + 2 phosphate [periplasm]

518. D-Galactonate diffusion extracellular to periplasm (GALCTN_Dtex)
   D-Galactonate [extracellular space] <=> D-Galactonate [periplasm]

519. D-galactonate transport via proton symport, reversible, periplasmatic (GALCTNt2rpp)
   D-Galactonate [periplasm] + H+ [periplasm] <=> D-Galactonate [cytosol] + H+ [cytosol]

520. D-Galactarate diffusion extracellular to periplasm (GALCT_Dtex)
   D-Galactarate [extracellular space] <=> D-Galactarate [periplasm]

521. galactarate transport in via proton symport, periplasmatic (GALACtpp)
   D-Galactarate [periplasm] + H+ [periplasm] <=> D-Galactarate [cytosol] + H+ [cytosol]

522. galactitol diffusion extracellular to periplasm (GALTtex)
   galactitol [extracellular space] <=> galactitol [periplasm]

523. Galactitol transport via PEP:Pyr PTS, periplasmatic (GALTptspp)
   galactitol [periplasm] + Phosphoenolpyruvate [cytosol] => Galactitol 1-phosphate [cytosol] + Pyruvate [cytosol]

524. galacturonate transport in via proton symport, periplasmatic (GALURt2rpp)
   D-Galacturonate [cytosol] + H+ [cytosol] <=> D-Galacturonate [periplasm] + H+ [periplasm]

525. D-Galacturonate diffusion extracellular to periplasm (GALURtex)
   D-Galacturonate [extracellular space] <=> D-Galacturonate [periplasm]

526. D-Galactose diffusion extracellular to periplasm (GALtex)
   D-Galactose [extracellular space] <=> D-Galactose [periplasm]

527. D-galactose transport via ABC system, periplasmatic (GALabcpp), EC 3.6.3.17
   ATP [cytosol] + D-Galactose [periplasm] + H2O [cytosol] => ADP [cytosol] + D-Galactose [cytosol] + H+ [cytosol] + phosphate [cytosol]

528. Galactose Transport (Uniport), periplasmatic (GALt1rpp)
   D-Galactose [periplasm] <=> D-Galactose [cytosol]

529. D-Galactose Transport via Proton Symport, periplasmatic (GALt2_2ipp)
   D-Galactose [periplasm] + 2 H+ [periplasm] => D-Galactose [cytosol] + 2 H+ [cytosol]

530. D-Glucosamine diffusion extracellular to periplasm (GAMtex)
   D-Glucosamine [extracellular space] <=> D-Glucosamine [periplasm]

531. D-glucosamine transport via PEP:Pyr PTS, periplasmatic (GAMptspp)
   D-Glucosamine [periplasm] + Phosphoenolpyruvate [cytosol] => D-Glucosamine 6-phosphate [cytosol] + Pyruvate [cytosol]

532. gamma-butyrobetaine transport, periplasmatic (GBBTNtpp)
   gamma-butyrobetaine [cytosol] => gamma-butyrobetaine [periplasm]

533. glucuronide-conjugate of 3-methoxy-acetaminophen diffusion extracellular to periplasm (GLC3MEACPtex)
   glucuronide-conjugate of 3-methoxy-acetaminophen [extracellular space] <=> glucuronide-conjugate of 3-methoxy-acetaminophen [periplasm]

534. Glucuronate transport in via proton symport glucuronide-conjugate of 3-methoxy-acetaminophen, periplasmatic (GLC3MEACPt2pp)
   glucuronide-conjugate of 3-methoxy-acetaminophen [periplasm] + H+ [periplasm] => glucuronide-conjugate of 3-methoxy-acetaminophen [cytosol] + H+ [cytosol]

535. D-gluconate diffusion extracellular to periplasm (GLCNtex)
   D-gluconate [extracellular space] <=> D-gluconate [periplasm]

536. D-gluconate transport via proton symport, reversible, periplasmatic (GLCNt2rpp)
   D-gluconate [periplasm] + H+ [periplasm] <=> D-gluconate [cytosol] + H+ [cytosol]

537. D-glucarate(2-) diffusion extracellular to periplasm (GLCRtex)
   D-glucarate(2-) [extracellular space] <=> D-glucarate(2-) [periplasm]

538. glucarate transport in via proton symport, periplasmatic (GLCRt2pp)
   D-glucarate(2-) [periplasm] + H+ [periplasm] <=> D-glucarate(2-) [cytosol] + H+ [cytosol]

539. D-glucuronate diffusion extracellular to periplasm (GLCURtex)
   D-glucuronate [extracellular space] <=> D-glucuronate [periplasm]

540. glucuronate transport in via proton symport, periplasmatic (GLCURt2rpp)
   D-glucuronate [periplasm] + H+ [periplasm] <=> D-glucuronate [cytosol] + H+ [cytosol]

541. D-glucose diffusion extracellular to periplasm (GLC_Dtex)
   D-glucose [extracellular space] <=> D-glucose [periplasm]

542. D-glucose transport via ABC system, periplasmatic (GLCabcpp), EC 3.6.3.17
   ATP [cytosol] + D-glucose [periplasm] + H2O [cytosol] => ADP [cytosol] + D-glucose [cytosol] + H+ [cytosol] + phosphate [cytosol]

543. D-glucose transport via PEP:Pyr PTS, periplasmatic (GLCptspp)
   D-glucose [periplasm] + Phosphoenolpyruvate [cytosol] => D-Glucose 6-phosphate [cytosol] + Pyruvate [cytosol]

544. L-glutamine diffusion extracellular to periplasm (GLN_Ltex)
   L-glutamine [extracellular space] <=> L-glutamine [periplasm]

545. L-glutamine transport via ABC system, periplasmatic (GLNabcpp), EC 3.6.3.21
   ATP [cytosol] + L-glutamine [periplasm] + H2O [cytosol] => ADP [cytosol] + L-glutamine [cytosol] + H+ [cytosol] + phosphate [cytosol]

546. L-glutamine reversible transport via proton symport, periplasmatic (GLNt2rpp)
   L-glutamine [periplasm] + H+ [periplasm] <=> L-glutamine [cytosol] + H+ [cytosol]

547. Galantamine Glucuronide diffusion extracellular to periplasm (GLTMN_GLCtex)
   Galantamine Glucuronide [extracellular space] <=> Galantamine Glucuronide [periplasm]

548. Glucuronate transport in via proton symport Galantamine Glucuronide, periplasmatic (GLTMN_GLCt2pp)
   Galantamine Glucuronide [periplasm] + H+ [periplasm] => Galantamine Glucuronide [cytosol] + H+ [cytosol]

549. beta-glucuronidase reaction product export Galantamine, periplasmatic (GLTMNtepp)
   Galantamine [cytosol] => Galantamine [periplasm]

550. Galantamine diffusion extracellular to periplasm (GLTMNtex)
   Galantamine [extracellular space] <=> Galantamine [periplasm]

551. L-glutamate diffusion extracellular to periplasm (GLU_Ltex)
   L-glutamate [extracellular space] <=> L-glutamate [periplasm]

552. L-glutamate transport via ABC system, periplasmatic (GLUabcpp), EC 3.6.3.21
   ATP [cytosol] + L-glutamate [periplasm] + H2O [cytosol] => ADP [cytosol] + L-glutamate [cytosol] + H+ [cytosol] + phosphate [cytosol]

553. L-glutamate transport in via proton symport, periplasmatic (GLUt2pp)
   L-glutamate [periplasm] + H+ [periplasm] => L-glutamate [cytosol] + H+ [cytosol]

554. Major Facilitator (Mfs) Tcdb:2.A.18.6.3, periplasmatic (r1144pp)
   L-glutamate [periplasm] + Sodium [periplasm] => L-glutamate [cytosol] + Sodium [cytosol]

555. Glycyl-L-asparagine diffusion extracellular to periplasm (GLYASNtex)
   Glycyl-L-asparagine [extracellular space] <=> Glycyl-L-asparagine [periplasm]

556. Glycyl-L-asparagine transport via ABC system, periplasmatic (GLYASNabcpp)
   ATP [cytosol] + Glycyl-L-asparagine [periplasm] + H2O [cytosol] => ADP [cytosol] + Glycyl-L-asparagine [cytosol] + H+ [cytosol] + phosphate [cytosol]

557. Glycyl-L-aspartate diffusion extracellular to periplasm (GLYASPtex)
   Glycyl-L-aspartate [extracellular space] <=> Glycyl-L-aspartate [periplasm]

558. Glycyl-L-aspartate transport via ABC system, periplasmatic (GLYASPabcpp)
   ATP [cytosol] + Glycyl-L-aspartate [periplasm] + H2O [cytosol] => ADP [cytosol] + Glycyl-L-aspartate [cytosol] + H+ [cytosol] + phosphate [cytosol]

559. glycine betaine diffusion extracellular to periplasm (GLYBtex)
   glycine betaine [extracellular space] <=> glycine betaine [periplasm]

560. Glycine betaine transport via ABC system, periplasmatic (GLYBabcpp)
   ATP [cytosol] + glycine betaine [periplasm] + H2O [cytosol] => ADP [cytosol] + glycine betaine [cytosol] + H+ [cytosol] + phosphate [cytosol]

561. Glycine betaine transport via proton symport, reversible, periplasmatic (GLYBt2rpp)
   glycine betaine [periplasm] + H+ [periplasm] <=> glycine betaine [cytosol] + H+ [cytosol]